One subsystem of AGORA 1.03 Veillonella dispar ATCC 17748, a genome-scale metabolic model of Veillonella dispar ATCC 17748: 14 reactions and 12 genes.

- L-aspartate(1-) + ATP => 4-Phospho-L-aspartate + ADP in the cytosol. aspartate kinase, irreversible, encoded by 546273.3.peg.1309.
- L-Aspartate 4-semialdehyde + NADP+ + phosphate <=> 4-Phospho-L-aspartate + H+ + NADPH in the cytosol. aspartate-semialdehyde dehydrogenase (EC 1.2.1.11), encoded by 546273.3.peg.175.
- Choline + NAD+ => betaine aldehyde + H+ + NADH in the cytosol. choline dehydrogenase (EC 1.1.1, 1.1.1.1), encoded by g.2193.peg.1380.
- S-Aminomethyldihydrolipoylprotein + 5,6,7,8-Tetrahydrofolate => Dihydrolipolprotein + 5,10-Methylenetetrahydrofolate + Ammonium in the cytosol. glycine cleavage complex (EC 2.1.2.10), encoded by g.2193.peg.450.
- Dihydrolipolprotein + NAD+ => H+ + Lipoylprotein + NADH in the cytosol. glycine-cleavage complex (EC 1.8.1.4), encoded by g.2193.peg.750.
- L-serine + 5,6,7,8-Tetrahydrofolate <=> Glycine + H2O + 5,10-Methylenetetrahydrofolate in the cytosol. Glycine Hydroxymethyltransferase, Reversible (EC 2.1.2.1), encoded by 546273.3.peg.1344.
- L-homoserine + NAD+ <=> L-Aspartate 4-semialdehyde + H+ + NADH in the cytosol. homoserine dehydrogenase (NADH), encoded by 546273.3.peg.205.
- L-homoserine + NADP+ <=> L-Aspartate 4-semialdehyde + H+ + NADPH in the cytosol. homoserine dehydrogenase (NADPH) (EC 1.1.1.3), encoded by 546273.3.peg.205.
- ATP + L-homoserine => ADP + H+ + O-phosphonato-L-homoserine(2-) in the cytosol. homoserine kinase (EC 2.7.1.39), encoded by 546273.3.peg.204.
- H2O + O-phosphonato-L-homoserine(2-) => phosphate + L-threonine in the cytosol. Threonine Synthase (EC 4.2.3.1), encoded by 546273.3.peg.1145.
- L-threonine => 2-Oxobutanoate + Ammonium in the cytosol. L-Threonine Deaminase (EC 4.3.1.19), encoded by 546273.3.peg.965.
- 3-Phospho-D-glycerate + NAD+ <=> 3-phosphonatooxypyruvate(3-) + H+ + NADH in the cytosol. 3-Phospho-D-glycerateNAD+ 2-oxidoreductase, encoded by 546273.3.peg.1148.
- 3-phosphonatooxypyruvate(3-) + L-glutamate(1-) => 2-Oxoglutarate + O-Phospho-L-serine in the cytosol. Phosphoserine Transaminase (EC 2.6.1.52), encoded by 546273.3.peg.508.
- H2O + O-Phospho-L-serine => phosphate + L-serine in the cytosol. Phosphoserine Phosphatase (L-Serine) (EC 3.1.3.3), no gene assigned.

Genes: 546273.3.peg.175, 546273.3.peg.1309, g.2193.peg.1380, g.2193.peg.450, g.2193.peg.750, 546273.3.peg.1344, 546273.3.peg.205, 546273.3.peg.204, 546273.3.peg.1148, 546273.3.peg.508, 546273.3.peg.965, 546273.3.peg.1145

Subsystem: Glycine, serine, alanine, and threonine metabolism